16bestgem Thalassiosira pseudonana, a genome-scale metabolic model of Thalassiosira pseudonana: subsystems with one or two reactions (part 6 of 8)

ceramide degradation
- a sphingoid base + ATP -> a sphingoid 1-phosphate + ADP + H+ in the cytosol. sphingosine kinase, encoded by (THAPSDRAFT_4713) or (THAPSDRAFT_21109).

ferulate and sinapate biosynthesis
- S-adenosyl-L-methionine + 5-hydroxy-coniferaldehyde -> H+ + S-adenosyl-L-homocysteine + sinapaldehyde in the cytosol. S-adenosyl-L-methionine:3,4-dihydroxy-trans-cinnamate, encoded by THAPSDRAFT_261017.

8-amino-7-oxononanoate biosynthesis II
- a pimeloyl-[acp] + L-alanine + H+ -> (8S)-8-amino-7-oxononanoate + CO2 + a soluble [acyl-carrier protein] in the cytosol. oxononanoate synthase, encoded by (THAPSDRAFT_262514) or (THAPSDRAFT_262610) or (THAPSDRAFT_31216) or (THAPSDRAFT_23150).

8-amino-7-oxononanoate biosynthesis I
- a pimeloyl-[acp] + L-alanine + H+ -> (8S)-8-amino-7-oxononanoate + CO2 + a soluble [acyl-carrier protein] in the cytosol. oxononanoate synthase, encoded by (THAPSDRAFT_262514) or (THAPSDRAFT_262610) or (THAPSDRAFT_31216) or (THAPSDRAFT_23150).

8-amino-7-oxononanoate biosynthesis IV
- a pimeloyl-[acp] + L-alanine + H+ -> (8S)-8-amino-7-oxononanoate + CO2 + a soluble [acyl-carrier protein] in the cytosol. oxononanoate synthase, encoded by (THAPSDRAFT_262514) or (THAPSDRAFT_262610) or (THAPSDRAFT_31216) or (THAPSDRAFT_23150).

gibberellin inactivation I (2beta-hydroxylation)
- gibberellin A1 + 2-oxoglutarate + dioxygen -> gibberellin A8 + succinate + CO2 in the cytosol. (Gibberellin-1),2-oxoglutarate:oxygen oxidoreductase, encoded by THAPSDRAFT_38770.

farnesylcysteine salvage pathway
- S-(2E,6E)-farnesyl-L-cysteine + dioxygen + H2O -> (2E,6E)-farnesal + L-cysteine + hydrogen peroxide in the cytosol. FC lyase, encoded by THAPSDRAFT_5586.
- CTP + (2E,6E)-farnesol -> CDP + (2E,6E)-farnesyl phosphate + H+ in the cytosol. CTP:2-trans,6-trans-farnesol O-phosphotransferase, encoded by THAPSDRAFT_22177.

arachidonate biosynthesis I (6-desaturase, lower eukaryotes)
- a [glycerolipid]-linoleate + dioxygen + 2 a ferrocytochrome b5 + 2 H+ -> a [glycerolipid]-γ-linolenate + 2 a ferricytochrome b5 + 2 H2O in the cytosol. RXN-11680, encoded by (THAPSDRAFT_41113) or (THAPSDRAFT_22976) or (THAPSDRAFT_22405) or (THAPSDRAFT_11212 and THAPSDRAFT_23292).
- a [glycerolipid]-di-homo-γ-linolenate + 2 a ferrocytochrome b5 + dioxygen + 2 H+ -> a [glycerolipid]-arachidonate + 2 a ferricytochrome b5 + 2 H2O in the cytosol. di-homo-γ-linolenate Δ5 desaturase, encoded by (THAPS_23391 and THAPSDRAFT_22544) or (THAPSDRAFT_32546 and THAPSDRAFT_10501) or (THAPSDRAFT_bd1216).

sulfolactate degradation III
- L-cysteate + 2-oxoglutarate <-> 3-sulfopyruvate + L-glutamate in the cytosol. aspartate aminotransferase, encoded by (THAPSDRAFT_12030) or (THAPS_269248) or (THAPS_269248 and THAPSDRAFT_31424) or (THAPSDRAFT_bd878) or (THAPSDRAFT_31424) or (THAPSDRAFT_31394) or (THAPSDRAFT_2920).

coenzyme M biosynthesis II
- L-cysteate + 2-oxoglutarate <-> 3-sulfopyruvate + L-glutamate in the cytosol. aspartate aminotransferase, encoded by (THAPSDRAFT_12030) or (THAPS_269248) or (THAPS_269248 and THAPSDRAFT_31424) or (THAPSDRAFT_bd878) or (THAPSDRAFT_31424) or (THAPSDRAFT_31394) or (THAPSDRAFT_2920).

juvenile hormone III biosynthesis I
- (2E,6E)-farnesyl diphosphate + H2O -> H+ + (2E,6E)-farnesyl phosphate + phosphate in the cytosol. farnesyl diphosphate phosphatase, encoded by THAPSDRAFT_262204.

cholesterol biosynthesis III (via desmosterol)
- 5α-cholesta-7,24-dien-3β-ol + 2 a ferrocytochrome b5 + dioxygen + 2 H+ -> 7-dehydrodesmosterol + 2 a ferricytochrome b5 + 2 H2O in the cytosol. RXN-11887, encoded by (THAPSDRAFT_3126) or (THAPS_10850).
- 7-dehydrodesmosterol + NADPH + H+ -> desmosterol + NADP+ in the cytosol. sterol delta7 reductase-like protein, encoded by (THAPSDRAFT_33794) or (THAPSDRAFT_5747).

queuosine biosynthesis
- an epoxyqueuosine34 in tRNA + a reduced two electron carrier -> a queuosine34 in tRNA + an oxidized electron carrier + H2O in the cytosol. RXN-12104, encoded by THAPSDRAFT_37803.
- a guanine34 in tRNA + preQ1 -> guanine + a 7-aminomethyl-7-deazaguanosine34 in tRNA in the cytosol. queuine tRNA ribosyltransferase, encoded by (THAPSDRAFT_11179) or (THAPSDRAFT_31256) or (THAPSDRAFT_36917 and THAPSDRAFT_1283) or (THAPSDRAFT_31256 and THAPSDRAFT_36917 and THAPSDRAFT_1283) or (THAPSDRAFT_22506).

queuosine biosynthesis III (queuosine salvage)
- an epoxyqueuosine34 in tRNA + a reduced two electron carrier -> a queuosine34 in tRNA + an oxidized electron carrier + H2O in the cytosol. RXN-12104, encoded by THAPSDRAFT_37803.
- a guanine34 in tRNA + preQ1 -> guanine + a 7-aminomethyl-7-deazaguanosine34 in tRNA in the cytosol. queuine tRNA ribosyltransferase, encoded by (THAPSDRAFT_11179) or (THAPSDRAFT_31256) or (THAPSDRAFT_36917 and THAPSDRAFT_1283) or (THAPSDRAFT_31256 and THAPSDRAFT_36917 and THAPSDRAFT_1283) or (THAPSDRAFT_22506).

L-ascorbate degradation IV
- L-idonate + NAD+ -> 5-dehydro-D-gluconate + NADH + H+ in the cytosol. L-Idonate:NAD oxidoreductase, encoded by THAPSDRAFT_1394.

globo-series glycosphingolipids biosynthesis
- UDP-α-D-galactose + a β-D-glucosyl-N-acylsphingosine -> a lactosylceramide + H+ + UDP in the cytosol. 1-4 galactosyltransferase, encoded by THAPSDRAFT_262632.
- CMP-N-acetyl-β-neuraminate + SSEA-3 -> SSEA-4 + CMP + H+ in the cytosol. RXN-18299, encoded by THAPSDRAFT_263371.

ganglio-series glycosphingolipids biosynthesis
- UDP-α-D-galactose + a β-D-glucosyl-N-acylsphingosine -> a lactosylceramide + H+ + UDP in the cytosol. 1-4 galactosyltransferase, encoded by THAPSDRAFT_262632.
- CMP-N-acetyl-β-neuraminate + a ganglioside GA1 -> CMP + H+ + a ganglioside GM1b in the cytosol. RXN-18287, encoded by THAPSDRAFT_263371.

neolacto-series glycosphingolipids biosynthesis
- UDP-α-D-galactose + a β-D-glucosyl-N-acylsphingosine -> a lactosylceramide + H+ + UDP in the cytosol. 1-4 galactosyltransferase, encoded by THAPSDRAFT_262632.

rhamnogalacturonan type I degradation II (bacteria)
- a rhamnogalacturonan type I + H2O -> [rhamnogalacturonan I oligosaccharide]-α-L-rhamnose + 4-deoxy-4,5-unsaturated α-D-galactopyranosyluronate-[rhamnogalacturonan I oligosaccharide] in the cytosol. RG-lyase, encoded by (THAPSDRAFT_21245) or (THAPSDRAFT_29212).

sulfoquinovosyl diacylglycerol biosynthesis
- UDP-α-D-glucose + sulfite + H+ -> UDP-α-D-sulfoquinovopyranose + H2O in the cytosol. UDP-6-sulfo-6-deoxyglucose sulfohydrolase, encoded by THAPSDRAFT_269393.

galactolipid biosynthesis II
- UDP-α-D-galactose + a 1,2-diacyl-3-O-(β-D-galactopyranosyl)-sn-glycerol -> H+ + an α,β-digalactosyldiacylglycerol + UDP in the cytosol. DGD1, encoded by (THAPSDRAFT_4729) or (THAPSDRAFT_14374 and THAPSDRAFT_4729 and THAPSDRAFT_29139 and THAPSDRAFT_22931) or (THAPSDRAFT_14374) or (THAPSDRAFT_22931 and THAPSDRAFT_29139).

detoxification of reactive carbonyls in chloroplasts
- (E)-2-hexenol + NADP+ <-> (E)-2-hexenal + NADPH + H+ in the cytosol. aldo-keto oxidoreductase, encoded by THAPSDRAFT_40021.
- H+ + methylglyoxal + NADPH -> hydroxyacetone + NADP+ in the cytosol. aldose reductase (methylglyoxal), encoded by (THAPS_28998) or (THAPSDRAFT_40021) or (THAPSDRAFT_261394) or (THAPSDRAFT_261802) or (THAPS_7037) or (THAPSDRAFT_32493).

1,4-dihydroxy-6-naphthoate biosynthesis II
- 6-amino-6-deoxyfutalosine + H2O -> dehypoxanthine futalosine + adenine in the cytosol. methylthioadenosine/S-adenosyl homocysteine nucleosidase, encoded by THAPSDRAFT_36459.

carotenoid cleavage
- all-trans-10'-apo-β-carotenal + dioxygen -> 13-apo-β-carotenone + (2E,4E,6E)-4-methylocta-2,4,6-trienedial in the cytosol. all-trans-β-apo-10'-carotenal 13,14-cleaving dioxygenase, encoded by THAPSDRAFT_3693.

L-ascorbate degradation II (bacterial, aerobic)
- 2 L-ascorbate + hydrogen peroxide -> L-ascorbate + dehydroascorbate + 2 H2O in the cytosol. ascorbate peroxidase, encoded by (THAPSDRAFT_262753) or (THAPSDRAFT_38724) or (THAPSDRAFT_262809) or (THAPSDRAFT_24572) or (THAPSDRAFT_38724 and THAPSDRAFT_38800).
- dehydroascorbate + H2O -> 2,3-didehydro-L-gulonate in the cytosol. L-Dehydroascorbate lactonohydrolase, no gene assigned.

two-component alkanesulfonate monooxygenase
- FMN + NADPH + 2 H+ -> FMNH2 + NADP+ in the cytosol. FMNH2:NADP+ oxidoreductase, encoded by (THAPSDRAFT_9467) or (THAPSDRAFT_21067).

bacterial bioluminescence
- FMN + NADPH + 2 H+ -> FMNH2 + NADP+ in the cytosol. FMNH2:NADP+ oxidoreductase, encoded by (THAPSDRAFT_9467) or (THAPSDRAFT_21067).

tRNA-uridine 2-thiolation (cytoplasmic)
- S-adenosyl-L-methionine + a carboxymethyluridine34 in tRNA -> a 5-(2-methoxy-2-oxoethyl)uridine34 in tRNA + S-adenosyl-L-homocysteine in the cytosol. ABH8, encoded by (THAPSDRAFT_bd908) or (THAPSDRAFT_22679).

fatty acid beta-oxidation V (unsaturated, odd number, di-isomerase-dependent)
- a (3E,5Z)-alka-3,5-dienoyl-CoA -> a (2E,4E)-2,4-dienoyl-CoA in the cytosol. RXN-12520, encoded by (THAPSDRAFT_17312) or (THAPSDRAFT_11332 and THAPSDRAFT_17312) or (THAPSDRAFT_11332).

retinoate biosynthesis I
- an all-trans retinol-[cellular-retinol-binding-protein] + NAD+ -> NADH + H+ + an all-trans retinal-[cellular-retinol-binding-protein] in the cytosol. MDR, encoded by THAPSDRAFT_3192.

L-alanine biosynthesis III
- L-cysteine + an unsulfurated -> L-alanine + a sulfurated in the cytosol. cysteine desulfurase, encoded by (THAPSDRAFT_21685) or (THAPSDRAFT_240).

thiamine diphosphate biosynthesis II (Bacillus)
- 2-(2-carboxy-4-methylthiazol-5-yl)ethyl phosphate + 4-amino-2-methyl-5-(diphosphooxymethyl)pyrimidine + 2 H+ -> thiamine phosphate + CO2 + diphosphate in the cytosol. thiaminephosphate pyrophosphorylase thiamine phosphate synthase, encoded by (THAPSDRAFT_262963 and THAPSDRAFT_262964) or (THAPSDRAFT_10468).

thiamine diphosphate biosynthesis III (Staphylococcus)
- 2-(2-carboxy-4-methylthiazol-5-yl)ethyl phosphate + 4-amino-2-methyl-5-(diphosphooxymethyl)pyrimidine + 2 H+ -> thiamine phosphate + CO2 + diphosphate in the cytosol. thiaminephosphate pyrophosphorylase thiamine phosphate synthase, encoded by (THAPSDRAFT_262963 and THAPSDRAFT_262964) or (THAPSDRAFT_10468).
- thiamine + ATP -> H+ + thiamine diphosphate + AMP in the cytosol. thiamin pyrophosphokinase, encoded by (THAPSDRAFT_262503) or (THAPSDRAFT_24671).

thiamine diphosphate biosynthesis I (E. coli)
- 2-[(2R,5Z)-2-carboxy-4-methylthiazol-5(2H)-ylidene]ethyl phosphate + 4-amino-2-methyl-5-(diphosphooxymethyl)pyrimidine + 2 H+ -> thiamine phosphate + CO2 + diphosphate in the cytosol. thiamin phosphate synthase, encoded by (THAPSDRAFT_262963 and THAPSDRAFT_262964) or (THAPSDRAFT_10468).

base-degraded thiamine salvage
- aminomethylpyrimidine + H2O -> 4-amino-2-methyl-5-pyrimidinemethanol + ammonium in the cytosol. 4-amino-5-aminomethyl-2-methylpyrimidine aminohydrolase, encoded by (THAPSDRAFT_25019) or (THAPSDRAFT_262963 and THAPSDRAFT_262964) or (THAPSDRAFT_10468) or (THAPSDRAFT_4111).

long chain fatty acid ester synthesis (engineered)
- a long-chain fatty acid + CoA + ATP -> a long-chain fatty acyl-CoA + diphosphate + AMP in the cytosol. Long-chain-fatty-acid--CoA ligase, encoded by (THAPSDRAFT_29867) or (THAPSDRAFT_11953 and THAPSDRAFT_262242) or (THAPSDRAFT_24510) or (THAPS_263105 and THAPSDRAFT_270334) or (THAPSDRAFT_1880) or (THAPSDRAFT_264051) or (THAPSDRAFT_3785) or (THAPSDRAFT_13156) or (THAPSDRAFT_25042 and THAPSDRAFT_25022) or (THAPSDRAFT_262283) or (THAPSDRAFT_23150).
- a long-chain fatty acyl-CoA + ethanol -> a long-chain acyl ethyl ester + CoA in the cytosol. ethanol—long-chain acyl CoA acyltransferase, encoded by (THAPSDRAFT_261279) or (THAPSDRAFT_2659 and THAPSDRAFT_20720).

selenate reduction
- ATP + H+ + selenate -> adenosine 5'-phosphoselenate + diphosphate in the cytosol. ATP sulfurylase, encoded by (THAPSDRAFT_1326) or (THAPSDRAFT_269714) or (THAPSDRAFT_225) or (THAPSDRAFT_6114).

lipoate salvage II
- a [lipoyl-carrier protein]-N6-[(R)-lipoyl]-L-lysine + H2O -> (R)-lipoate + a [lipoyl-carrier protein]-L-lysine in the cytosol. lipoamidase, encoded by THAPS_35693.

lipoate biosynthesis and incorporation III (Bacillus)
- an octanoyl-[acp] + [glycine cleavage system lipoyl-carrier protein]-L-lysine -> a [glycine-cleavage complex H protein] N6-octanoyl-L-lysine + a soluble [acyl-carrier protein] + H+ in the cytosol. octanoyl:GcvH transferase, encoded by (THAPS_263147) or (THAPSDRAFT_21159) or (THAPSDRAFT_10314) or (THAPSDRAFT_32016) or (THAPSDRAFT_24950 and THAPSDRAFT_3777 and THAPSDRAFT_10100 and THAPSDRAFT_11722 and THAPSDRAFT_268354 and THAPSDRAFT_21000 and THAPSDRAFT_9299 and THAPSDRAFT_24952 and THAPSDRAFT_10013 and THAPSDRAFT_10016 and THAPSDRAFT_23143 and THAPSDRAFT_bd727 and THAPSDRAFT_6211 and THAPS_11028 and THAPSDRAFT_8727 and THAPSDRAFT_24953 and THAPSDRAFT_11138 and THAPSDRAFT_3035 and THAPSDRAFT_3215 and THAPSDRAFT_23653 and THAPSDRAFT_22651 and THAPSDRAFT_23152 and THAPSDRAFT_11267 and THAPSDRAFT_3036 and THAPSDRAFT_3591 and THAPSDRAFT_8221 and THAPSDRAFT_269826 and THAPSDRAFT_21850 and THAPSDRAFT_10098 and THAPSDRAFT_268403 and THAPSDRAFT_20999 and THAPSDRAFT_11266 and THAPSDRAFT_10693 and THAPSDRAFT_4058 and THAPSDRAFT_2604 and THAPSDRAFT_21001 and THAPSDRAFT_9297 and THAPSDRAFT_8897 and THAPSDRAFT_264690 and THAPSDRAFT_7955 and THAPSDRAFT_2524 and THAPS_10816 and THAPSDRAFT_22495).
- 2 S-adenosyl-L-methionine + a [lipoyl-carrier protein] N6-octanoyl-L-lysine + an [Fe-S] cluster scaffold protein carrying a [4Fe-4S]+2 cluster + 6 H+ + 2 a reduced ferredoxin [iron-sulfur] cluster -> 2 L-methionine + an [Fe-S] cluster scaffold protein + a [lipoyl-carrier protein]-N6-[(R)-dihydrolipoyl]-L-lysine + 2 5'-deoxyadenosine + 2 S2- + 4 Fe2+ + 2 an oxidized ferredoxin [iron-sulfur] cluster in the cytosol. lipoic acid synthetase, encoded by (THAPSDRAFT_19048 and THAPSDRAFT_31885 and THAPSDRAFT_31472 and THAPS_263127) or (THAPSDRAFT_31845) or (THAPSDRAFT_22350) or (THAPS_6885) or (THAPSDRAFT_46) or (THAPSDRAFT_31673) or (THAPSDRAFT_31845 and THAPSDRAFT_31673) or (THAPS_263147).

jasmonic acid biosynthesis
- dioxygen + α-linolenate -> 13(S)-HPOTE in the cytosol. rxn07659, encoded by (THAPSDRAFT_2525) or (THAPSDRAFT_24783).

N1-methyl-N3-aminocarboxypropyl-pseudouridine-modified rRNA biosynthesis
- S-adenosyl-L-methionine + a 18S rRNA pseudouridine -> S-adenosyl-L-homocysteine + an 18S rRNA N1-methylpseudouridine + H+ in the cytosol. 18S rRNA (pseudouridine1191-N1)-methyltransferase, encoded by THAPSDRAFT_36986.

icosapentaenoate biosynthesis II (6-desaturase, mammals)
- α-linolenoyl-CoA + dioxygen + 2 a ferrocytochrome b5 + 2 H+ -> stearidonoyl-CoA + 2 H2O + 2 a ferricytochrome b5 in the cytosol. α-linolenoyl-CoA Δ6-desaturase, encoded by THAPSDRAFT_bd1216.

docosahexaenoate biosynthesis IV (4-desaturase, mammals)
- (5Z,8Z,11Z,14Z,17Z)-3-oxodocosapentaenoyl-CoA + NAD(P)H + H+ -> (3R,5Z,8Z,11Z,14Z,17Z)-3-hydroxydocosapentaenoyl-CoA + NAD(P)+ in the cytosol. RXN-13443, encoded by (THAPSDRAFT_22650) or (THAPS_35459).
- (2E,7Z,10Z,13Z,16Z,19Z)-docosahexaenoyl-CoA + a reduced two electron carrier -> (7Z,10Z,13Z,16Z,19Z)-docosapentaenoyl-CoA + an oxidized electron carrier in the cytosol. RXN-13445, encoded by (THAPSDRAFT_33911) or (THAPSDRAFT_9867) or (THAPSDRAFT_263997 and THAPSDRAFT_263994).

ginsenosides biosynthesis
- β-amyrin + 3 a reduced [NADPH-hemoprotein reductase] + 3 dioxygen -> oleanolate + 3 an oxidized [NADPH-hemoprotein reductase] + 4 H2O + H+ in the cytosol. RXN-13509, encoded by THAPSDRAFT_261525.

5-deoxystrigol biosynthesis
- 9-cis-10'-apo-β-carotenal + 2 dioxygen -> carlactone + (2E,4E,6E)-7-hydroxy-4-methylhepta-2,4,6-trienal in the cytosol. 9-cis-10'-apo-beta-carotenal cleavage dioxygenase, encoded by THAPSDRAFT_3693.

4-hydroxy-2-nonenal detoxification
- S-(4-hydroxy-nonenal-3-yl)-L-cysteine + acetyl-CoA -> 4-hydroxy-2-nonenal-N-acetyl-L-cysteine + CoA + H+ in the cytosol. RXN-13678, encoded by THAPSDRAFT_3913.

quercetin glucoside degradation (Allium)
- quercetin 4'-O-β-D-glucoside + H2O -> quercetin + D-glucopyranose in the cytosol. RXN-13785, encoded by (THAPSDRAFT_13556) or (THAPSDRAFT_25507).

phosphatidylserine biosynthesis II
- a phosphatidylethanolamine + L-serine <-> a phosphatidylserine + ethanolamine in the cytosol. L-1-phosphatidylethanolamine:L-serine phosphatidyltransferase, encoded by THAPSDRAFT_264051.

phosphatidylethanolamine biosynthesis III
- a phosphatidylethanolamine + L-serine <-> a phosphatidylserine + ethanolamine in the cytosol. L-1-phosphatidylethanolamine:L-serine phosphatidyltransferase, encoded by THAPSDRAFT_264051.

pinolenate and coniferonate biosynthesis
- a [glycerolipid]-α-linolenate + 2 a ferrocytochrome b5 + dioxygen + 2 H+ -> a [glycerolipid]-coniferonate + 2 a ferricytochrome b5 + 2 H2O in the cytosol. RXN-13857, encoded by (THAPS_23391 and THAPSDRAFT_22544) or (THAPSDRAFT_bd1216).
- a [glycerolipid]-linoleate + 2 a ferrocytochrome b5 + dioxygen + 2 H+ -> a [glycerolipid]-pinolenate + 2 a ferricytochrome b5 + 2 H2O in the cytosol. RXN-13858, encoded by (THAPS_23391 and THAPSDRAFT_22544) or (THAPSDRAFT_bd1216).

7-dehydroporiferasterol biosynthesis
- 22-dihydrochondrillasterol + dioxygen + 2 a ferrocytochrome b5 + 2 H+ -> porifersta-5,7-dienol + 2 H2O + 2 a ferricytochrome b5 in the cytosol. RXN-13892, encoded by (THAPSDRAFT_3126) or (THAPS_10850).

ethylene glycol biosynthesis (engineered)
- NADP+ + ethylene glycol <-> glycolaldehyde + NADPH + H+ in the cytosol. aldo-keto oxidoreductase, encoded by THAPSDRAFT_40021.

tunicamycin biosynthesis
- UMP + H2O -> uridine + phosphate in the cytosol. probable 5'-nucleotidase, encoded by (THAPSDRAFT_25867) or (THAPSDRAFT_34077) or (THAPSDRAFT_3837) or (THAPS_38194) or (THAPSDRAFT_24112 and THAPSDRAFT_4315 and THAPSDRAFT_22124 and THAPSDRAFT_269474) or (THAPSDRAFT_32319) or (THAPSDRAFT_268208).

indole-3-acetate biosynthesis V (bacteria and fungi)
- (indol-3-yl)acetonitrile + 2 H2O -> (indol-3-yl)acetate + ammonium in the cytosol. nitrilase, encoded by THAPSDRAFT_28148.

indole glucosinolate activation (herbivore attack)
- (indol-3-yl)acetonitrile + 2 H2O -> (indol-3-yl)acetate + ammonium in the cytosol. nitrilase, encoded by THAPSDRAFT_28148.

ethylene biosynthesis II (microbes)
- H+ + H2O + (S)-1-pyrroline-5-carboxylate <-> L-glutamate-5-semialdehyde in the cytosol. L-glutamate 5-semialdehyde dehydratase (spontaneous), no gene assigned.
- L-glutamate-5-semialdehyde + H2O + NAD+ -> L-glutamate + NADH + 2 H+ in the cytosol. L-Glutamate 5-semialdehyde:NAD+ oxidoreductase, encoded by (THAPSDRAFT_9174 and THAPSDRAFT_24729) or (THAPS_38066) or (THAPSDRAFT_8586).

ginkgotoxin biosynthesis
- pyridoxine 5'-phosphate + H2O -> pyridoxine + phosphate in the cytosol. pyridoxine-5'-phosphate phosphohydrolase, encoded by (THAPSDRAFT_7917) or (THAPSDRAFT_261766 and THAPSDRAFT_25544) or (THAPSDRAFT_261766).

guadinomine B biosynthesis
- carbamate + ATP <-> carbamoyl phosphate + ADP in the cytosol. ATP:carbamate phosphotransferase, encoded by THAPSDRAFT_3057.

allantoin degradation IV (anaerobic)
- carbamate + ATP <-> carbamoyl phosphate + ADP in the cytosol. ATP:carbamate phosphotransferase, encoded by THAPSDRAFT_3057.
- carbamate + 2 H+ -> CO2 + ammonium in the cytosol. cyanase, no gene assigned.

5'-deoxyadenosine degradation I
- 5'-deoxyadenosine + phosphate -> 5-deoxy-α-D-ribose 1-phosphate + adenine in the cytosol. RXN-14304, encoded by THAPSDRAFT_1649.
- 5-deoxy-α-D-ribose 1-phosphate <-> 5-deoxy-D-ribulose 1-phosphate in the cytosol. RXN-21315, encoded by THAPSDRAFT_35896.

[2Fe-2S] iron-sulfur cluster biosynthesis
- L-cysteine + a [cysteine desulfurase]-S-sulfanyl-[disordered-form scaffold protein] complex -> L-alanine + an S-sulfanyl-[cysteine desulfurase]-S-sulfanyl-[disordered-form scaffold protein] complex in the cytosol. cysteine desulfurase, encoded by (THAPSDRAFT_21685) or (THAPSDRAFT_240).
- L-cysteine + an [L-cysteine desulfurase] -> L-alanine + an S-sulfanyl-[L-cysteine desulfurase] in the cytosol. cysteine desulfurase, encoded by (THAPSDRAFT_240) or (THAPSDRAFT_21685).

methylwyosine biosynthesis
- S-adenosyl-L-methionine + guanine37 in tRNAPhe -> an N1-methylguanine37 in tRNAPhe + S-adenosyl-L-homocysteine + H+ in the cytosol. RXN-14517, encoded by (THAPSDRAFT_268027 and THAPSDRAFT_22685) or (THAPSDRAFT_268027) or (THAPS_35230).
- pyruvate + S-adenosyl-L-methionine + an N1-methylguanine37 in tRNAPhe -> 4-demethylwyosine37 in tRNAPhe + L-methionine + 5'-deoxyadenosine + CO2 + H2O in the cytosol. RXN-14516, encoded by THAPS_13378.

wybutosine biosynthesis
- S-adenosyl-L-methionine + 7-[(3S)-(3-amino-3-carboxypropyl)]-wyosine37 in tRNAPhe -> 7-[(3S)-4-methoxy-(3-amino-3-carboxypropyl)]-wyosine37 in tRNAPhe + S-adenosyl-L-homocysteine in the cytosol. RXN-14528, encoded by THAPSDRAFT_3913.
- 7-[(3S)-4-methoxy-(3-amino-3-carboxypropyl)]-wyosine37 in tRNAPhe + CO2 + S-adenosyl-L-methionine -> wybutosine37 in tRNAPhe + S-adenosyl-L-homocysteine + 2 H+ in the cytosol. RXN-14520, encoded by THAPSDRAFT_3913.

Escherichia coli serotype O:86 O antigen biosynthesis
- UDP-α-D-galactose + α-D-GalNAc-(1→3)-α-D-GalNAc-PP-Und -> β-D-Gal-(1→3)-α-D-GalNAc-(1→3)-α-D-GalNAc-PP-Und + UDP + H+ in the cytosol. UDP-galactose:N-acetylgalactosamine-alpha-R beta 1,3-galactosyltransferase, encoded by (THAPSDRAFT_261140) or (THAPSDRAFT_4660) or (THAPSDRAFT_25172 and THAPSDRAFT_10487) or (THAPSDRAFT_262287 and THAPSDRAFT_261140 and THAPSDRAFT_269773) or (THAPSDRAFT_262287) or (THAPSDRAFT_262287 and THAPSDRAFT_269773).

Escherichia coli serotype O:127 O antigen biosynthesis
- UDP-α-D-galactose + α-D-GalNAc-(1→3)-α-D-GalNAc-PP-Und -> β-D-Gal-(1→3)-α-D-GalNAc-(1→3)-α-D-GalNAc-PP-Und + UDP + H+ in the cytosol. UDP-galactose:N-acetylgalactosamine-alpha-R beta 1,3-galactosyltransferase, encoded by (THAPSDRAFT_261140) or (THAPSDRAFT_4660) or (THAPSDRAFT_25172 and THAPSDRAFT_10487) or (THAPSDRAFT_262287 and THAPSDRAFT_261140 and THAPSDRAFT_269773) or (THAPSDRAFT_262287) or (THAPSDRAFT_262287 and THAPSDRAFT_269773).

N6-L-threonylcarbamoyladenosine37-modified tRNA biosynthesis
- L-threonine + hydrogencarbonate + ATP <-> (L-threonylcarbamoyl)adenylate + H2O + diphosphate in the cytosol. ATP:L-threonyl,bicarbonate adenylyltransferase, encoded by THAPSDRAFT_268744.
- (L-threonylcarbamoyl)adenylate + an adenine37 in tRNA -> an N6-L-threonylcarbamoyladenine37 in tRNA + AMP + H+ in the cytosol. RXN-14570, encoded by (THAPSDRAFT_bd74) or (THAPSDRAFT_2332) or (THAPSDRAFT_27852) or (THAPSDRAFT_270148).

oleate beta-oxidation (reductase-dependent, yeast)
- (3E,5Z)-tetradeca-3,5-dienoyl-CoA <-> (2E,4E)-tetradeca-2,4-dienoyl-CoA in the cytosol. RXN-14714, encoded by (THAPSDRAFT_11332 and THAPSDRAFT_17312) or (THAPSDRAFT_11332) or (THAPSDRAFT_17312).

L-lysine degradation X
- glutarate semialdehyde + NADP+ + H2O -> glutarate + NADPH + 2 H+ in the cytosol. RXN-8182, encoded by THAPSDRAFT_268262.
- succinyl-CoA + glutarate <-> succinate + glutaryl-CoA in the cytosol. RXN-14724, encoded by THAPSDRAFT_262312.

L-lysine degradation IV
- glutarate semialdehyde + NADP+ + H2O -> glutarate + NADPH + 2 H+ in the cytosol. RXN-8182, encoded by THAPSDRAFT_268262.
- succinyl-CoA + glutarate <-> succinate + glutaryl-CoA in the cytosol. RXN-14724, encoded by THAPSDRAFT_262312.

lincomycin A biosynthesis
- keto-D-fructose 6-phosphate <-> β-D-fructofuranose 6-phosphate in the cytosol. RXN-14812, no gene assigned.

(5R)-carbapenem carboxylate biosynthesis
- L-proline + an electron-transfer quinone -> an electron-transfer quinol + H+ + (S)-1-pyrroline-5-carboxylate in the cytosol. proline dehydrogenase, encoded by THAPSDRAFT_32485.

phospholipid remodeling (phosphatidate, yeast)
- oleoyl-CoA + 1-oleoyl-sn-glycerol 3-phosphate -> bisoleoyl phosphatidate + CoA in the cytosol. 1-acyl-sn-glycerol-3-phosphate acyltransferase, encoded by (THAPSDRAFT_41637) or (THAPSDRAFT_264297) or (THAPSDRAFT_11427) or (THAPSDRAFT_260812) or (THAPSDRAFT_260941) or (THAPSDRAFT_33973) or (THAPSDRAFT_31566) or (THAPSDRAFT_264297 and THAPSDRAFT_269487) or (THAPSDRAFT_263660 and THAPSDRAFT_261817 and THAPSDRAFT_11427) or (THAPSDRAFT_269487) or (THAPSDRAFT_37327) or (THAPSDRAFT_263660) or (THAPSDRAFT_2481).
- bisoleoyl phosphatidate + H2O -> 1-oleoyl-sn-glycerol 3-phosphate + oleate + H+ in the cytosol. phospholipase A2, encoded by (THAPSDRAFT_41637) or (THAPSDRAFT_9695) or (THAPSDRAFT_36310) or (THAPSDRAFT_23984) or (THAPSDRAFT_1672) or (THAPSDRAFT_18089) or (THAPSDRAFT_264297 and THAPSDRAFT_269487) or (THAPSDRAFT_3244) or (THAPSDRAFT_33973) or (THAPSDRAFT_264297) or (THAPSDRAFT_2521) or (THAPSDRAFT_11709) or (THAPSDRAFT_269487).

bombykol biosynthesis
- palmitoyl-CoA + 2 a ferrocytochrome b5 + dioxygen + 2 H+ -> (11Z)-hexadecenoyl-CoA + 2 a ferricytochrome b5 + 2 H2O in the cytosol. palmitoyl-CoA Z11-desaturase, encoded by (THAPS_23391 and THAPSDRAFT_22544) or (THAPSDRAFT_38543) or (THAPSDRAFT_bd1216).

L-methionine degradation II
- (2Z)-2-aminobut-2-enoate -> 2-iminobutanoate in the cytosol. RXN-15121, no gene assigned.
- 2-iminobutanoate + H2O + H+ -> 2-oxobutanoate + ammonium in the cytosol. RXN-15123, encoded by (THAPSDRAFT_33437) or (THAPSDRAFT_36273).

L-threonine degradation I
- (2Z)-2-aminobut-2-enoate -> 2-iminobutanoate in the cytosol. RXN-15121, no gene assigned.
- 2-iminobutanoate + H2O + H+ -> 2-oxobutanoate + ammonium in the cytosol. RXN-15123, encoded by (THAPSDRAFT_33437) or (THAPSDRAFT_36273).

felinine and 3-methyl-3-sulfanylbutan-1-ol biosynthesis
- 2-aminoprop-2-enoate -> 2-iminopropanoate in the cytosol. RXN-15124, no gene assigned.
- 2-iminopropanoate + H2O -> pyruvate + ammonium in the cytosol. RXN-15127, encoded by (THAPSDRAFT_33437) or (THAPSDRAFT_36273).

L-serine degradation
- 2-aminoprop-2-enoate -> 2-iminopropanoate in the cytosol. RXN-15124, no gene assigned.
- 2-iminopropanoate + H2O -> pyruvate + ammonium in the cytosol. RXN-15127, encoded by (THAPSDRAFT_33437) or (THAPSDRAFT_36273).

D-serine degradation
- 2-aminoprop-2-enoate -> 2-iminopropanoate in the cytosol. RXN-15124, no gene assigned.
- 2-iminopropanoate + H2O -> pyruvate + ammonium in the cytosol. RXN-15127, encoded by (THAPSDRAFT_33437) or (THAPSDRAFT_36273).

L-cysteine degradation II
- 2-aminoprop-2-enoate -> 2-iminopropanoate in the cytosol. RXN-15124, no gene assigned.
- 2-iminopropanoate + H2O -> pyruvate + ammonium in the cytosol. RXN-15127, encoded by (THAPSDRAFT_33437) or (THAPSDRAFT_36273).

L-tryptophan degradation II (via pyruvate)
- 2-aminoprop-2-enoate -> 2-iminopropanoate in the cytosol. RXN-15124, no gene assigned.
- 2-iminopropanoate + H2O -> pyruvate + ammonium in the cytosol. RXN-15127, encoded by (THAPSDRAFT_33437) or (THAPSDRAFT_36273).

L-cysteine biosynthesis III (from L-homocysteine)
- L-cystathionine + H2O -> L-cysteine + 2-oxobutanoate + ammonium in the cytosol. CYSTAGLY-RXN, encoded by (THAPSDRAFT_240) or (THAPSDRAFT_9830) or (THAPSDRAFT_269520).

protein O-[N-acetyl]-glucosylation
- UDP-N-acetyl-α-D-glucosamine + a [protein]-(L-serine/L-threonine) -> UDP + a [protein] N-acetyl-β-D-glucosaminy-(L-serine/L-threonine) + H+ in the cytosol. RXN-15205, encoded by (THAPSDRAFT_264441) or (THAPSDRAFT_9861) or (THAPSDRAFT_264240) or (THAPSDRAFT_21311) or (THAPSDRAFT_7649).

sphingolipid biosynthesis (mammals)
- a sphingosine ceramide + a phosphatidylcholine -> an N-acyl-sphingosylphosphorylcholine + a 1,2-diacyl-sn-glycerol in the cytosol. ceramide:phosphatidylcholine cholinephosphotransferase, encoded by THAPSDRAFT_23224.
- an N-acyl-sphingosylphosphorylcholine + H2O -> a sphingosine ceramide + phosphocholine + H+ in the cytosol. Sphingomyelin cholinephosphohydrolase, encoded by THAPS_23484.

sphingomyelin metabolism
- a sphingosine ceramide + a phosphatidylcholine -> an N-acyl-sphingosylphosphorylcholine + a 1,2-diacyl-sn-glycerol in the cytosol. ceramide:phosphatidylcholine cholinephosphotransferase, encoded by THAPSDRAFT_23224.
- an N-acyl-sphingosylphosphorylcholine + H2O -> a sphingosine ceramide + phosphocholine + H+ in the cytosol. Sphingomyelin cholinephosphohydrolase, encoded by THAPS_23484.

autoinducer AI-2 degradation
- (2S)-2-hydroxy-3,4-dioxopentyl phosphate -> 3-hydroxy-2,4-dioxopentyl phosphate in the cytosol. RXN-15216, encoded by THAPS_38030.

luteolin triglucuronide degradation
- luteolin 7-O-[β-D-glucosyluronate-(1,2)-β-D-glucosiduronate]-4'-O-β-D-glucosiduronate + H2O -> luteolin 7-O-β-D-diglucuronide + β-D-glucuronate in the cytosol. luteolin triglucoronide β-glucuronidase, encoded by THAPSDRAFT_bd1944.
- luteolin 7-O-β-D-glucuronide + H2O -> luteolin + β-D-glucuronate + H+ in the cytosol. luteolin monoglucuronide β-glucuronidase, encoded by THAPSDRAFT_bd1944.

gliotoxin biosynthesis
- 3-benzyl-3,6 -dithio-6-(hydroxymethyl)-diketopiperazine + dioxygen -> 3-benzyl-3,6 -disulfide-6-(hydroxymethyl)-diketopiperazine + hydrogen peroxide in the cytosol. FAD-dependent 3-benzyl-3,6 -dithio-6-(hydroxymethyl)-diketopiperazine dithiol oxidase, encoded by (THAPSDRAFT_35031) or (THAPSDRAFT_262751) or (THAPSDRAFT_20714 and THAPSDRAFT_20715 and THAPSDRAFT_1528).

1,2-propanediol biosynthesis from lactate (engineered)
- acetyl-CoA + (R)-lactate <-> acetate + (R)-lactoyl-CoA in the cytosol. propionate coa-transferase, encoded by THAPSDRAFT_174.
- acetyl-CoA + (S)-lactate <-> acetate + (S)-lactoyl-CoA in the cytosol. propionate coa-transferase, encoded by THAPSDRAFT_174.

nitrate reduction IX (dissimilatory)
- a menaquinone + sn-glycerol 3-phosphate -> a menaquinol + glycerone phosphate in the cytosol. RXN-15740, encoded by (THAPSDRAFT_260786) or (THAPSDRAFT_41505) or (THAPSDRAFT_20622) or (THAPSDRAFT_4660).

glycerol-3-phosphate to hydrogen peroxide electron transport
- a menaquinone + sn-glycerol 3-phosphate -> a menaquinol + glycerone phosphate in the cytosol. RXN-15740, encoded by (THAPSDRAFT_260786) or (THAPSDRAFT_41505) or (THAPSDRAFT_20622) or (THAPSDRAFT_4660).

nitrate reduction I (denitrification)
- nitrite + a reduced cytochrome c551 + 2 H+ <-> an oxidized cytochrome c551 + nitric oxide + H2O in the extracellular. RXN-15838, encoded by (THAPSDRAFT_262125) or (THAPSDRAFT_261211).

D-arginine degradation
- iminoarginine + H2O -> 5-guanidino-2-oxopentanoate + ammonium in the cytosol. RXN-15850, no gene assigned.

starch degradation I
- a linear malto-oligosaccharide + H2O -> β-maltose in the cytosol. RXN-15909, encoded by THAPSDRAFT_33946.
- maltose + H2O -> 2 D-glucopyranose in the cytosol. alpha-D-Glucoside glucohydrolase, encoded by (THAPSDRAFT_22368) or (THAPS_41300) or (THAPSDRAFT_24671).

(4Z,7Z,10Z,13Z,16Z)-docosa-4,7,10,13,16-pentaenoate biosynthesis II (4-desaturase)
- (7Z,10Z,13Z,16Z)-3-oxodocosatetraenoyl-CoA + NADPH + H+ -> (3R,7Z,10Z,13Z,16Z)-3-hydroxydocosatetraenoyl-CoA + NADP+ in the cytosol. RXN-16112, encoded by (THAPS_35459) or (THAPSDRAFT_22650).
- (2E,7Z,10Z,13Z,16Z)-docosapentaenoyl-CoA + NADPH + H+ -> adrenoyl-CoA + NADP+ in the cytosol. RXN-16114, encoded by (THAPSDRAFT_33911) or (THAPSDRAFT_9867).

stigma estolide biosynthesis
- 1-[18-hydroxyoeoyl]-2-[18-hydroxy-lioleoyl]-sn-glycerol 3-phosphate + H2O -> 1-[18-hydroxyoeoyl]-2-[18-hydroxy-linoleoyl]-sn-glycerol + phosphate in the cytosol. phosphatidate phosphatase, encoded by (THAPSDRAFT_2119) or (THAPSDRAFT_261451) or (THAPSDRAFT_18047) or (THAPSDRAFT_4463).

protein N-glycosylation (Haloferax volcanii)
- UDP-α-D-glucose + ω-saturated C55 dolichol phosphate -> UDP + α-D-glucosyl-(C55 ω-saturated dolichyl phosphate) in the cytosol. RXN-16600, encoded by THAPSDRAFT_16378.
- ω-saturated C55 dolichol phosphate + GDP-α-D-mannose -> β-D-mannosyl-(C55 ω-saturated dolichyl phosphate) + GDP in the cytosol. dolichyl-phosphate beta-mannosyltransferase, encoded by (THAPSDRAFT_33330) or (THAPSDRAFT_269159).

L-cysteine biosynthesis II (tRNA-dependent)
- an L-cysteinyl-[tRNACys] + H2O -> L-cysteine + a tRNACys + H+ in the cytosol. RXN-16637, encoded by (THAPSDRAFT_4654) or (THAPSDRAFT_34560) or (THAPSDRAFT_5692) or (THAPSDRAFT_263396 and THAPSDRAFT_270115).

tRNA-uridine 2-thiolation (mammalian mitochondria)
- a [3-mercaptopyruvate sulfurtransferase]-S-sulfanyl-L-cysteine + a 5-taurinomethyluridine in tRNA + ATP + a reduced two electron carrier -> a 5-taurinomethyl-2-thiouridine in tRNA + a [3-mercaptopyruvate sulfurtransferase]-L-cysteine + AMP + diphosphate + an oxidized electron carrier + H+ in the cytosol. RXN-16821, encoded by (THAPSDRAFT_37327) or (THAPSDRAFT_269988) or (THAPSDRAFT_37327 and THAPSDRAFT_269988) or (THAPSDRAFT_11749).

geraniol biosynthesis (cytosol)
- geranyl diphosphate + H2O -> geranyl monophosphate + phosphate + H+ in the cytosol. RXN-17104, encoded by THAPSDRAFT_262204.

bacteriochlorophyll b biosynthesis
- bacteriochlorophyllide b + geranylgeranyl diphosphate + H+ -> geranylgeranyl bacteriochlorophyllide b + diphosphate in the cytosol. RXN-17480, encoded by THAPSDRAFT_4748.

phycoviolobilin biosynthesis
- protoheme + 3 dioxygen + 6 a reduced ferredoxin [iron-sulfur] cluster + 8 H+ -> (Z,Z)-biliverdin-IX α + Fe2+ + carbon monoxide + 6 an oxidized ferredoxin [iron-sulfur] cluster + 3 H2O in the cytosol. RXN-17523, encoded by (THAPSDRAFT_17865) or (THAPSDRAFT_270343).

heme degradation II
- protoheme + 3 dioxygen + 6 a reduced ferredoxin [iron-sulfur] cluster + 8 H+ -> (Z,Z)-biliverdin-IX α + Fe2+ + carbon monoxide + 6 an oxidized ferredoxin [iron-sulfur] cluster + 3 H2O in the cytosol. RXN-17523, encoded by (THAPSDRAFT_17865) or (THAPSDRAFT_270343).

phycoerythrobilin biosynthesis II
- protoheme + 3 dioxygen + 6 a reduced ferredoxin [iron-sulfur] cluster + 8 H+ -> (Z,Z)-biliverdin-IX α + Fe2+ + carbon monoxide + 6 an oxidized ferredoxin [iron-sulfur] cluster + 3 H2O in the cytosol. RXN-17523, encoded by (THAPSDRAFT_17865) or (THAPSDRAFT_270343).

phycocyanobilin biosynthesis
- protoheme + 3 dioxygen + 6 a reduced ferredoxin [iron-sulfur] cluster + 8 H+ -> (Z,Z)-biliverdin-IX α + Fe2+ + carbon monoxide + 6 an oxidized ferredoxin [iron-sulfur] cluster + 3 H2O in the cytosol. RXN-17523, encoded by (THAPSDRAFT_17865) or (THAPSDRAFT_270343).

acetone degradation I (to methylglyoxal)
- 1,1-dihydroxypropan-2-one -> methylglyoxal + H2O in the cytosol. RXN-17626, no gene assigned.

sulfoquinovose degradation I
- 1-(6-sulfo-α-D-quinovosyl)glycerol + H2O -> 6-sulfo-α-D-quinovose + glycerol in the cytosol. RXN-17701, encoded by THAPSDRAFT_37127.

plasmalogen degradation
- a 1-O-(alk-1-enyl)-sn-glycero-3-phosphoethanolamine + H2O -> a 1-O-(alk-1-enyl)-sn-3-phosphoglycerol + ethanolamine + H+ in the cytosol. RXN-17740, encoded by THAPSDRAFT_37124.
- a 1-(1-alkenyl)-sn-glycero-3-phosphocholine + H2O -> a 1-O-(alk-1-enyl)-sn-3-phosphoglycerol + choline + H+ in the cytosol. RXN-17741, encoded by THAPSDRAFT_37124.

protein S-nitrosylation and denitrosylation
- S-nitrosoglutathione + NADH + H+ -> S-(hydroxysulfenamide)glutathione + NAD+ in the cytosol. RXN-17884, encoded by (THAPSDRAFT_263350) or (THAPSDRAFT_26523 and THAPSDRAFT_268548) or (THAPSDRAFT_26523) or (THAPSDRAFT_268548).

glyphosate degradation II
- glyphosate + dioxygen + H2O -> (aminomethyl)phosphonate + glyoxylate + hydrogen peroxide in the cytosol. RXN-17951, encoded by (THAPSDRAFT_bd1620) or (THAPSDRAFT_263655).

gala-series glycosphingolipids biosynthesis
- UDP-α-D-galactose + a β-D-galactosyl-N-acylsphingosine -> H+ + a digalactosylceramide + UDP in the cytosol. RXN-18302, encoded by (THAPSDRAFT_14374) or (THAPSDRAFT_14374 and THAPSDRAFT_4729 and THAPSDRAFT_29139 and THAPSDRAFT_22931) or (THAPSDRAFT_4729) or (THAPSDRAFT_22931 and THAPSDRAFT_29139).

lupulone and humulone biosynthesis
- ATP + 3-methylbutanoate + CoA -> diphosphate + AMP + 3-methylbutanoyl-CoA in the cytosol. acetyl-coenzyme a synthetase, encoded by (THAPSDRAFT_34187 and THAPSDRAFT_270246) or (THAPSDRAFT_277) or (THAPSDRAFT_25572).

colupulone and cohumulone biosynthesis
- ATP + isobutanoate + CoA -> diphosphate + AMP + isobutanoyl-CoA in the cytosol. acetyl-coenzyme a synthetase, encoded by (THAPSDRAFT_34187 and THAPSDRAFT_270246) or (THAPSDRAFT_277) or (THAPSDRAFT_25572).

adlupulone and adhumulone biosynthesis
- ATP + 2-methylbutanoate + CoA -> diphosphate + AMP + (2S)-2-methylbutanoyl-CoA in the cytosol. acetyl-coenzyme a synthetase, encoded by (THAPSDRAFT_34187 and THAPSDRAFT_270246) or (THAPSDRAFT_277) or (THAPSDRAFT_25572).

nitrate reduction X (dissimilatory, periplasmic)
- a ubiquinol [cytosol] + 2 an oxidized [NapC protein] [extracellular] -> a ubiquinone [cytosol] + 2 H+ [extracellular] + 2 a reduced [NapC protein] [extracellular]. ubiquinol cytochrome c reductase, encoded by (THAPSDRAFT_264051) or (THAPSDRAFT_32914) or (THAPSDRAFT_261904) or (THAPSDRAFT_bd466) or (THAPSDRAFT_23111) or (THAPSDRAFT_260816) or (THAPSDRAFT_264322) or (THAPSDRAFT_bd466 and THAPSDRAFT_bd467) or (THAPSDRAFT_42867).
- a ubiquinone + sn-glycerol 3-phosphate -> a ubiquinol + glycerone phosphate in the cytosol. sn-glycerol 3-phosphate:ubiquinone oxidoreductase, encoded by (THAPSDRAFT_41505) or (THAPSDRAFT_20622) or (THAPSDRAFT_260786) or (THAPSDRAFT_4660).

formate to nitrite electron transfer
- a menaquinol [cytosol] + 2 an oxidized [NrfB protein] [extracellular] -> a menaquinone [cytosol] + 2 a reduced [NrfB protein] [extracellular] + 2 H+ [extracellular]. ubiquinol cytochrome c reductase, encoded by (THAPSDRAFT_32914) or (THAPSDRAFT_264051) or (THAPSDRAFT_bd466) or (THAPSDRAFT_bd466 and THAPSDRAFT_bd467) or (THAPSDRAFT_261904) or (THAPSDRAFT_23111) or (THAPSDRAFT_260816) or (THAPSDRAFT_264322) or (THAPSDRAFT_42867).